Terpenoid backbone biosynthesis in Streptococcus mutans TCI 234
Subsystem of AGORA2 Streptococcus mutans TCI 234, a genome-scale metabolic model of Streptococcus mutans TCI 234, version 2.01. It holds 6 reactions and 3 genes.

1. 4-(cytidine 5-diphospho)-2-C-methyl-D-erythritol kinase, EC 2.7.1.148
   4-(cytidine 5-diphospho)-2-C-methyl-D-erythritol + ATP => 2-phospho-4-(cytidine 5-diphospho)-2-C-methyl-D-erythritol + ADP + proton  (cytosol)
   Genes: KAI_RS0108620
   MetaNetX MNXR1102

2. Hexaprenyl-pyrophosphate-synthase, EC 2.5.1.83
   Farnesyl diphosphate + 3 Isopentenyl diphosphate => all-trans-Hexaprenyl diphosphate + 3 Diphosphate  (cytosol)
   MetaNetX MNXR57406

3. trans-hexaprenyltranstransferase, EC 2.5.1.30
   all-trans-Hexaprenyl diphosphate + Isopentenyl diphosphate => all-trans-Heptaprenyl diphosphate + Diphosphate  (cytosol)
   MetaNetX MNXR69238

4. all-trans-Heptaprenyltransferase, EC 2.5.1.90
   all-trans-Heptaprenyl diphosphate + Isopentenyl diphosphate => all-trans-Octaprenyl diphosphate + Diphosphate  (cytosol)
   MetaNetX MNXR74518

5. dimethylallyl-diphosphate:leachianone-G 2-dimethylallyltransferase
   Dimethylallyl diphosphate + Leachianone G <=> Diphosphate + Sophoraflavanone G  (cytosol)
   Genes: KAI_RS0106440

6. S-prenyl-L-cysteine:oxygen oxidoreductase
   Water + O2 + Prenyl-L-cysteine => L-cysteine + Hydrogen peroxide + Prenal  (cytosol)
   Genes: msrA

Genes: KAI_RS0108620, KAI_RS0106440, msrA